Acetobacter_aceti_SEED_model (sandialabs/RetSynth): Glycerophospholipid metabolism
Organism: Acetobacter aceti
3 reactions.
The model file names no subsystems; reactions are grouped by the subsystem or pathway that their identifiers have in BiGG, VMH, KEGG or MetaCyc, so a group may be only a fragment of its pathway.

- NH3 + Acetaldehyde => Aminoethanol in the cytosol_0. Ethanolamine ammonia-lyase (EC 4.3.1.7), encoded by unknown gene.
- Aminoethanol + Glycerol-3-phosphate => H2O + Glycerophosphoethanolamine in the cytosol_0. sn-Glycero-3-phosphoethanolamine glycerophosphohydrolase (EC 3.1.4.2), encoded by unknown gene.
- Glycerol-3-phosphate + CMP => H2O + CDPglycerol in the cytosol_0. CDPglycerol phosphoglycerohydrolase (EC 3.6.1.16), encoded by unknown gene.